One subsystem of BL7 (wtscott31/megasphaera-mjr8396c-gem), a genome-scale metabolic model of an organism or community that the file does not name: 68 reactions and 7 genes.

reaction | equation | compartment | EC | gene rule | PMID
L-Leucine:2-oxoglutarate aminotransferase | 2-Oxoglutarate + L-Leucine <-> L-Glutamate + 4MOP | cytosol | 2.6.1.42 | APHX01000037_1_33 | -
L-Valine:2-oxoglutarate aminotransferase | 2-Oxoglutarate + L-Valine <-> L-Glutamate + 3-Methyl-2-oxobutanoate | cytosol | 2.6.1.42 | APHX01000037_1_33 | -
L-Isoleucine:2-oxoglutarate aminotransferase | 2-Oxoglutarate + L-Isoleucine <-> L-Glutamate + 3MOP | cytosol | 2.6.1.42 | APHX01000037_1_33 | -
(S)-3-methyl-2-oxopentanoate:NAD+ 2-oxidoreductase (CoA-methylbutanoylating) | NAD + CoA + 3MOP -> CO2 + NADH + 2-Methylbutyryl-CoA | cytosol | 1.2.1.25 | - | -
3-methyl-2-oxobutanoate:NAD+ oxidoreductase (CoA-mehtylpropanoylating) | NAD + CoA + 3-Methyl-2-oxobutanoate -> CO2 + NADH + Isobutyryl-CoA | cytosol | 1.2.1.25 | - | -
4-methyl-2-oxopentanoate:NAD+ oxidoreductase (CoA-mehtylpropanoylating) | NAD + CoA + 4MOP -> CO2 + NADH + Isovaleryl-CoA | cytosol | 1.2.1.25 | - | -
Butyryl-[acyl-carrier protein]:malonyl-CoA C-acyltransferase(decarboxylating, oxoacyl- and enoyl-reducing) | H+ + NADH + But-2-enoyl-[acyl-carrier protein] -> NAD + Butyryl-ACP | cytosol | 2.3.1.85, 2.3.1.86 | - | -
butyryl-[acyl-carrier protein]:malonyl-[acyl-carrier-protein] C-acyltransferase (decarboxylating) | H+ + Butyryl-ACP + Malonyl-acyl-carrierprotein- -> CO2 + 3-Oxohexanoyl-[acp] + ACP | cytosol | 2.3.1.179, 2.3.1.41 | APHX01000032_1_13 or APHX01000032_1_16 or APHX01000032_1_18 | -
(3R)-3-Hydroxyhexanoyl-[acyl-carrier-protein]:NADP+ oxidoreductase | NADP + D-3-Hydroxyhexanoyl-[acp] <-> H+ + NADPH + 3-Oxohexanoyl-[acp] | cytosol | 1.1.1.100 | APHX01000032_1_16 | -
Dodecanoyl-[acyl-carrier protein]:malonyl-CoA C-acyltransferase(decarboxylating, oxoacyl- and enoyl-reducing) | H+ + NADH + (2E)-Dodecenoyl-[acp] -> NAD + Dodecanoyl-ACP | cytosol | 2.3.1.85, 2.3.1.86 | - | -
dodecanoyl-[acyl-carrier-protein]:malonyl-[acyl-carrier-protein] C-acyltransferase (decarboxylating) | H+ + Dodecanoyl-ACP + Malonyl-acyl-carrierprotein- -> CO2 + 3-oxotetradecanoyl-acp + ACP | cytosol | 2.3.1.179, 2.3.1.41 | APHX01000032_1_13 or APHX01000032_1_16 or APHX01000032_1_18 | -
(3R)-3-Hydroxytetradecanoyl-[acyl-carrier-protein]:NADP+ oxidoreductase | NADP + HMA <-> H+ + NADPH + 3-oxotetradecanoyl-acp | cytosol | 1.1.1.100 | APHX01000032_1_16 | -
Dodecanoyl-[acyl-carrier-protein] hydrolase | H2O + Dodecanoyl-ACP -> H+ + ACP + ddca | cytosol | 3.1.2.21 | APHX01000004_1_68 or APHX01000028_1_64 or APHX01000071_1_13 | -
(3R)-3-Hydroxybutanoyl-[acyl-carrier-protein] hydro-lyase | D-3-Hydroxyhexanoyl-[acp] <-> H2O + (2E)-Hexenoyl-[acp] | cytosol | 2.3.1.85, 2.3.1.86 | APHX01000032_1_16 | -
Hexanoyl-[acyl-carrier protein]:malonyl-CoA C-acyltransferase(decarboxylating, oxoacyl- and enoyl-reducing) | H+ + NADH + (2E)-Hexenoyl-[acp] -> NAD + Hexanoyl-ACP | cytosol | 2.3.1.85, 2.3.1.86 | - | -
hexanoyl-[acyl-carrier protein]:malonyl-[acyl-carrier-protein] C-acyltransferase (decarboxylating) | H+ + Hexanoyl-ACP + Malonyl-acyl-carrierprotein- -> CO2 + 3-oxooctanoyl-acp + ACP | cytosol | 2.3.1.179, 2.3.1.41 | APHX01000032_1_13 or APHX01000032_1_16 or APHX01000032_1_18 | -
(3R)-3-Hydroxyoctanoyl-[acyl-carrier-protein]:NADP+ oxidoreductase | NADP + (R)-3-Hydroxyoctanoyl-[acyl-carrier protein] <-> H+ + NADPH + 3-oxooctanoyl-acp | cytosol | 1.1.1.100 | APHX01000032_1_16 | -
Hexanoyl-[acyl-carrier protein]:oxoacyl- and enoyl-reducing and thioester-hydrolysing) | H+ + NADPH + (2E)-Hexenoyl-[acp] -> NADP + Hexanoyl-ACP | cytosol | 2.3.1.85, 2.3.1.86 | - | -
(3R)-3-Hydroxypalmitoyl-[acyl-carrier-protein] hydro-lyase | R-3-hydroxypalmitoyl-acyl-carrierprotein- <-> H2O + (2E)-Hexadecenoyl-[acp] | cytosol | 2.3.1.85, 2.3.1.86 | APHX01000032_1_16 | -
Hexadecanoyl-[acyl-carrier protein]:malonyl-CoA C-acyltransferase(decarboxylating, oxoacyl- and enoyl-reducing) | H+ + NADH + (2E)-Hexadecenoyl-[acp] -> NAD + hexadecanoyl-acp | cytosol | 2.3.1.85, 2.3.1.86 | - | -
Hexadecanoyl-[acyl-carrier protein:malonyl-CoA C-acyltransferase(decarboxylating, oxoacyl- and enoyl-reducing and thioester-hydrolysing) | H+ + NADPH + (2E)-Hexadecenoyl-[acp] -> NADP + hexadecanoyl-acp | cytosol | 2.3.1.85, 2.3.1.86 | - | -
(3R)-3-Hydroxybutanoyl-[acyl-carrier-protein] hydro-lyase | (R)-3-Hydroxyoctanoyl-[acyl-carrier protein] -> H2O + (2E)-Octenoyl-[acp] | cytosol | 2.3.1.85, 2.3.1.86 | APHX01000032_1_16 | -
Octanoyl-[acyl-carrier protein]:malonyl-CoA C-acyltransferase(decarboxylating, oxoacyl- and enoyl-reducing) | H+ + NADH + (2E)-Octenoyl-[acp] -> NAD + Octanoyl-ACP | cytosol | 2.3.1.85, 2.3.1.86 | - | -
Octanoyl-[acyl-carrier protein]:malonyl-[acyl-carrier-protein] C-acyltransferase (decarboxylating) | H+ + Octanoyl-ACP + Malonyl-acyl-carrierprotein- -> CO2 + 3-oxodecanoyl-acp + ACP | cytosol | 2.3.1.179, 2.3.1.41 | APHX01000032_1_13 or APHX01000032_1_16 or APHX01000032_1_18 | -
(3R)-3-Hydroxydecanoyl-[acyl-carrier-protein]:NADP+ oxidoreductase | H+ + NADPH + 3-oxodecanoyl-acp -> NADP + (R)-3-Hydroxydecanoyl-[acyl-carrier protein] | cytosol | 1.1.1.100 | APHX01000032_1_16 | -
(3R)-3-Hydroxybutanoyl-[acyl-carrier-protein] hydro-lyase | (R)-3-Hydroxydecanoyl-[acyl-carrier protein] <-> H2O + (2E)-Decenoyl-[acp] | cytosol | 2.3.1.85, 2.3.1.86 | APHX01000032_1_16 | -
Decanoyl-[acyl-carrier protein]:malonyl-CoA C-acyltransferase(decarboxylating, oxoacyl- and enoyl-reducing) | H+ + NADH + (2E)-Decenoyl-[acp] -> NAD + Decanoyl-ACP | cytosol | 2.3.1.85, 2.3.1.86 | - | -
Decanoyl-[acyl-carrier protein]:malonyl-[acyl-carrier-protein] C-acyltransferase (decarboxylating) | H+ + Decanoyl-ACP + Malonyl-acyl-carrierprotein- -> CO2 + 3-oxododecanoyl-acp + ACP | cytosol | 2.3.1.179, 2.3.1.41 | APHX01000032_1_13 or APHX01000032_1_16 or APHX01000032_1_18 | -
(3R)-3-Hydroxydodecanoyl-[acyl-carrier-protein]:NADP+ oxidoreductase | NADP + D-3-Hydroxydodecanoyl-[acp] <-> H+ + NADPH + 3-oxododecanoyl-acp | cytosol | 1.1.1.100 | APHX01000032_1_16 | -
fatty-acyl-ACP hydrolase | H2O + Decanoyl-ACP -> H+ + ACP + Decanoate | cytosol | 3.1.2.14 | - | -
Decanoyl-[acyl-carrier protein]:malonyl-CoA C-acyltransferase(decarboxylating, oxoacyl- and enoyl-reducing and thioester-hydrolysing) | H+ + NADPH + (2E)-Decenoyl-[acp] -> NADP + Decanoyl-ACP | cytosol | 2.3.1.85, 2.3.1.86 | - | -
fatty-acyl-ACP hydrolase | H2O + Octanoyl-ACP -> H+ + ACP + octanoate | cytosol | 3.1.2.14 | - | -
Octanoyl-[acyl-carrier protein]:malonyl-CoA C-acyltransferase(decarboxylating, oxoacyl- and enoyl-reducing and thioester-hydrolysing) | H+ + NADPH + (2E)-Octenoyl-[acp] -> NADP + Octanoyl-ACP | cytosol | 2.3.1.85, 2.3.1.86 | - | -
(3R)-3-Hydroxypalmitoyl-[acyl-carrier-protein] hydro-lyase | HMA <-> H2O + (2E)-Tetradecenoyl-[acp] | cytosol | 2.3.1.85, 2.3.1.86 | APHX01000032_1_16 | -
Tetradecanoyl-[acyl-carrier protein]:malonyl-CoA C-acyltransferase(decarboxylating, oxoacyl- and enoyl-reducing) | H+ + NADH + (2E)-Tetradecenoyl-[acp] -> NAD + Myristoyl-ACP | cytosol | 2.3.1.85, 2.3.1.86 | - | -
Tetradecanoyl-[acyl-carrier protein]:malonyl-[acyl-carrier-protein] C-acyltransferase (decarboxylating) | H+ + Myristoyl-ACP + Malonyl-acyl-carrierprotein- -> CO2 + 3-oxohexadecanoyl-acp + ACP | cytosol | 2.3.1.179, 2.3.1.41 | APHX01000032_1_13 or APHX01000032_1_16 or APHX01000032_1_18 | -
(3R)-3-Hydroxypalmitoyl-[acyl-carrier-protein]:NADP+ oxidoreductase | NADP + R-3-hydroxypalmitoyl-acyl-carrierprotein- <-> H+ + NADPH + 3-oxohexadecanoyl-acp | cytosol | 1.1.1.100 | APHX01000032_1_16 | -
fatty-acyl-ACP hydrolase | H2O + Myristoyl-ACP -> H+ + ACP + Myristic acid | cytosol | 3.1.2.14 | - | -
Tetradecanoyl-[acyl-carrier protein]:malonyl-CoA C-acyltransferase(decarboxylating, oxoacyl- and enoyl-reducing and thioester-hydrolysing) | H+ + NADPH + (2E)-Tetradecenoyl-[acp] -> NADP + Myristoyl-ACP | cytosol | 2.3.1.85, 2.3.1.86 | - | -
(3R)-3-Hydroxybutanoyl-[acyl-carrier protein]:NADP+ oxidoreductase | NADP + (R)-3-Hydroxybutanoyl-[acyl-carrier protein] <-> H+ + NADPH + Acetoacetyl-ACP | cytosol | 1.1.1.100 | APHX01000032_1_16 | -
Acyl-[acyl-carrier-protein]:malonyl-[acyl-carrier-protein] C-acyltransferase (decarboxylating) | H+ + Malonyl-acyl-carrierprotein- + Acetyl-ACP -> CO2 + Acetoacetyl-ACP + ACP | cytosol | 2.3.1.179, 2.3.1.41 | APHX01000032_1_13 or APHX01000032_1_16 or APHX01000032_1_18 | -
Dodecanoyl-[acyl-carrier protein]: malonyl-CoA C-acyltransferase(decarboxylating, oxoacyl- and enoyl-reducing and thioester-hydrolysing) | H+ + NADPH + (2E)-Dodecenoyl-[acp] -> NADP + Dodecanoyl-ACP | cytosol | 2.3.1.85, 2.3.1.86 | - | -
4-methyl-3-oxo-hexanoyl-ACP:NADP+ oxidoreductase | H+ + NADPH + 4-methyl-3-oxo-hexanoyl-ACP <-> NADP + 4-methyl-3-hydroxy-hexanoyl-ACP | cytosol | 1.1.1.100 | APHX01000032_1_16 | -
6-methyl-3-oxo-octanoyl-ACP:NADP+ oxidoreductase | H+ + NADPH + 6-methyl-3-oxo-octanoyl-ACP <-> NADP + 6-methyl-3-hydroxy-octanoyl-ACP | cytosol | 1.1.1.100 | APHX01000032_1_16 | -
8-methyl-3-oxo-decanoyl-ACP:NADP+ oxidoreductase | H+ + NADPH + 8-methyl-3-oxo-decanoyl-ACP <-> NADP + 8-methyl-3-hydroxy-decanoyl-ACP | cytosol | 1.1.1.100 | APHX01000032_1_16 | -
10-methyl-3-oxo-dodecanoyl-ACP:NADP+ oxidoreductase | H+ + NADPH + 10-methyl-3-oxo-dodecanoyl-ACP <-> NADP + 10-methyl-3-hydroxy-dodecanoyl-ACP | cytosol | 1.1.1.100 | APHX01000032_1_16 | -
12-methyl-3-oxo-tetra-decanoyl-ACP:NADP+ oxidoreductase | H+ + NADPH + 12-methyl-3-oxo-tetra-decanoyl-ACP <-> NADP + 12-methyl-3-hydroxy-tetra-decanoyl-ACP | cytosol | 1.1.1.100 | APHX01000032_1_16 | -
14-methyl-3-oxo-hexa-decanoyl-ACP:NADP+ oxidoreductase | H+ + NADPH + 14-methyl-3-oxo-hexa-decanoyl-ACP <-> NADP + 14-methyl-3-hydroxy-hexa-decanoyl-ACP | cytosol | 1.1.1.100 | APHX01000032_1_16 | -
5-methyl-3-oxo-hexanoyl-ACP:NADP+ oxidoreductase | H+ + NADPH + 5-methyl-3-oxo-hexanoyl-ACP <-> NADP + 5-methyl-3-hydroxy-hexanoyl-ACP | cytosol | 1.1.1.100 | APHX01000032_1_16 | -
7-methyl-3-oxo-octanoyl-ACP:NADP+ oxidoreductase | H+ + NADPH + 7-methyl-3-oxo-octanoyl-ACP <-> NADP + 7-methyl-3-hydroxy-octanoyl-ACP | cytosol | 1.1.1.100 | APHX01000032_1_16 | -
9-methyl-3-oxo-decanoyl-ACP:NADP+ oxidoreductase | H+ + NADPH + 9-methyl-3-oxo-decanoyl-ACP <-> NADP + 9-methyl-3-hydroxy-decanoyl-ACP | cytosol | 1.1.1.100 | APHX01000032_1_16 | -
11-methyl-3-oxo-dodecanoyl-ACP:NADP+ oxidoreductase | H+ + NADPH + 11-methyl-3-oxo-dodecanoyl-ACP <-> NADP + 11-methyl-3-hydroxy-dodecanoyl-ACP | cytosol | 1.1.1.100 | APHX01000032_1_16 | -
13-methyl-3-oxo-tetra-decanoyl-ACP:NADP+ oxidoreductase | H+ + NADPH + 13-methyl-3-oxo-tetra-decanoyl-ACP <-> NADP + 13-methyl-3-hydroxy-tetra-decanoyl-ACP | cytosol | 1.1.1.100 | APHX01000032_1_16 | -
15-methyl-3-oxo-hexa-decanoyl-ACP:NADP+ oxidoreductase | H+ + NADPH + 15-methyl-3-oxo-hexa-decanoyl-ACP <-> NADP + 15-methyl-3-hydroxy-hexa-decanoyl-ACP | cytosol | 1.1.1.100 | APHX01000032_1_16 | -
4-methyl-3-oxo-pentanoyl-ACP:NADP+ oxidoreductase | H+ + NADPH + 4-methyl-3-oxo-pentanoyl-ACP <-> NADP + 4-methyl-3-hydroxy-pentanoyl-ACP | cytosol | 1.1.1.100 | APHX01000032_1_16 | -
6-methyl-3-oxo-heptanoyl-ACP:NADP+ oxidoreductase | H+ + NADPH + 6-methyl-3-oxo-heptanoyl-ACP <-> NADP + 6-methyl-3-hydroxy-heptanoyl-ACP | cytosol | 1.1.1.100 | APHX01000032_1_16 | -
8-methyl-3-oxo-nonanoyl-ACP:NADP+ oxidoreductase | H+ + NADPH + 8-methyl-3-oxo-nonanoyl-ACP <-> NADP + 8-methyl-3-hydroxy-nonanoyl-ACP | cytosol | 1.1.1.100 | APHX01000032_1_16 | -
10-methyl-3-oxo-undecanoyl-ACP:NADP+ oxidoreductase | H+ + NADPH + 10-methyl-3-oxo-undecanoyl-ACP <-> NADP + 10-methyl-3-hydroxy-undecanoyl-ACP | cytosol | 1.1.1.100 | APHX01000032_1_16 | -
12-methyl-3-oxo-tridecanoyl-ACP:NADP+ oxidoreductase | H+ + NADPH + 12-methyl-3-oxo-tridecanoyl-ACP <-> NADP + 12-methyl-3-hydroxy-tridecanoyl-ACP | cytosol | 1.1.1.100 | APHX01000032_1_16 | -
14-methyl-3-oxo-pentadecanoyl-ACP:NADP+ oxidoreductase | H+ + NADPH + 14-methyl-3-oxo-pentadecanoyl-ACP <-> NADP + 14-methyl-3-hydroxy-pentadecanoyl-ACP | cytosol | 1.1.1.100 | APHX01000032_1_16 | -
3-Hydroxyoctodecanoyl-ACP:NADP+ oxidoreductase | H+ + NADPH + 3-Oxooctodecanoyl-ACP <-> NADP + 3-Hydroxyoctodecanoyl-ACP | cytosol | 1.1.1.100 | APHX01000032_1_16 | -
3-oxoacyl-[acyl-carrier-protein] reductase (n-C12:1) | H+ + NADPH + 3-oxo-cis-dodec-5-enoyl-[acyl-carrier protein] <-> NADP + (R)-3-hydroxy-cis-dodec-5-enoyl-[acyl-carrier protein] | cytosol | 1.1.1.100 | APHX01000032_1_16 | -
3-oxoacyl-[acyl-carrier-protein] reductase (n-C14:1) | H+ + NADPH + 3-oxo-cis-myristol-7-eoyl-[acyl-carrier protein] <-> NADP + (R)-3-hydroxy-cis-myristol-7-eoyl-[acyl-carrier protein] | cytosol | 1.1.1.100 | APHX01000032_1_16 | -
3-oxoacyl-[acyl-carrier-protein] reductase (n-C16:1) | H+ + NADPH + 3-oxo-cis-palm-9-eoyl-[acyl-carrier protein] <-> NADP + (R)-3-hydroxy-cis-palm-9-eoyl-[acyl-carrier protein] | cytosol | 1.1.1.100 | APHX01000032_1_16 | -
3-oxoacyl-[acyl-carrier-protein] reductase (n-C18:0) | H+ + NADPH + 3-Oxooctadecanoyl-[acyl-carrier protein] <-> NADP + R-3-Hydroxyoctadecanoyl-acyl-carrierprotein- | cytosol | 1.1.1.100 | APHX01000032_1_16 | -
3-oxoacyl-[acyl-carrier-protein] reductase (n-C18:1) | H+ + NADPH + 3-oxo-cis-vacc-11-enoyl-[acyl-carrier protein] <-> NADP + (R)-3-hydroxy-cis-vacc-11-enoyl-[acyl-carrier protein] | cytosol | 1.1.1.100 | APHX01000032_1_16 | -
fatty-acyl-ACP hydrolase | H2O + Octadecanoyl-ACP -> H+ + ACP + ocdca | cytosol | 3.1.2.14 | - | -
RXN-9548 | H2O + Stearoyl-[acyl-carrier protein] -> H+ + ACP + ocdca | cytosol | 3.1.2.14 | - | -

Genes: APHX01000037_1_33, APHX01000032_1_16, APHX01000032_1_13, APHX01000032_1_18, APHX01000004_1_68, APHX01000028_1_64, APHX01000071_1_13

Subsystem: anteiso-branched-chain fatty acid biosynthesis